blankName (QuantitativeBiology/ai-hackathon-humangem): Amino sugar and nucleotide sugar metabolism
Organism: Homo sapiens
38 reactions and 32 genes.

1. MAR03986
   2 chitin-component + H2O => chitobiose  (extracellular)
   Genes: CHIT1 or CHIA
   Evidence: PMID 17267599

2. chitobiose N-acetylglucosaminohydrolase (MAR03988), EC 3.2.1.52
   chitobiose + H2O => 2 N-acetylglucosamine  (lysosome)
   Genes: HEXB or HEXD or HEXA
   Evidence: PMID 10481922, 2423070, 6219664, 758959

3. UDP-D-glucuronate carboxy-lyase (UDP-D-xylose-forming) (MAR04124), EC 4.1.1.35
   H+ + UDP-glucuronate => CO2 + UDP-xylose  (endoplasmic reticulum)
   Genes: UXS1
   Evidence: PMID 11877387

4. ATP:D-glucosamine 6-phosphotransferase (MAR04494), EC 2.7.1.1
   ATP + glucosamine => ADP + glucosamine-6-phosphate + H+  (cytosol)
   Genes: GCK or HKDC1 or HK1 or HK2 or HK3
   Evidence: PMID 16906315, 7061426, 7150652, 8717435

5. D-glucosamine-6-phosphate aminohydrolase (ketol isomerizing) (MAR04299), EC 3.5.99.6
   glucosamine-6-phosphate + H2O => fructose-6-phosphate + H+ + NH3  (cytosol)
   Genes: GNPDA1 or GNPDA2
   Evidence: PMID 10481053, 12965206, 14484386, 7577655

6. L-glutamine:D-fructose-6-phosphate isomerase (deaminating) (MAR04300), EC 2.6.1.16
   fructose-6-phosphate + glutamine => glucosamine-6-phosphate + glutamate  (cytosol)
   Genes: GFPT2 or GFPT1
   Evidence: PMID 10806197, 1247594

7. acetyl-CoA:D-glucosamine-6-phosphate N-acetyltransferase (MAR04628), EC 2.3.1.4
   acetyl-CoA + glucosamine-6-phosphate => CoA + H+ + N-acetylglucosamine-6-phosphate  (cytosol)
   Genes: GNPNAT1
   Evidence: PMID 10777580, 13428743, 2390284

8. N-Acetyl-D-glucosamine-6-phosphate amidohydrolase (MAR04629), EC 3.5.1.25
   H2O + N-acetylglucosamine-6-phosphate => acetate + glucosamine-6-phosphate  (cytosol)
   Genes: AMDHD2 or CEMP1

9. MAR04631, EC 5.4.2.3
   N-acetylglucosamine-6-phosphate => N-acetylglucosamine-1-phosphate  (cytosol)
   Genes: PGM3
   Evidence: PMID 11004509, 1149741

10. MAR04158, EC 2.7.7.23
   H+ + N-acetylglucosamine-1-phosphate + UTP => PPi + UDP-N-acetylglucosamine  (cytosol)
   Genes: UAP1 or UAP1L1
   Evidence: PMID 6303311

11. UDP-N-acetyl-D-glucosamine 4-epimerase (MAR04159), EC 5.1.3.7
   UDP-N-acetyl-D-galactosamine <=> UDP-N-acetylglucosamine  (cytosol)
   Genes: GALE
   Evidence: PMID 11841944, 2820646, 656081

12. UDP-N-acetyl-D-glucosamine 2-epimerase (MAR04526), EC 5.1.3.14
   H2O + UDP-N-acetylglucosamine => H+ + N-acetyl-D-mannosamine + UDP  (cytosol)
   Genes: GNE
   Evidence: PMID 10431835, 15748884, 3740419, 4337336, 5063602, 5417402, 9305887, 9305888

13. N-acetyl-D-glucosamine 2-epimerase (MAR04527), EC 5.1.3.8
   N-acetyl-D-mannosamine <=> N-acetylglucosamine  (cytosol)
   Genes: RENBP
   Evidence: PMID 10502668, 11098137, 3977862, 3995085, 6303311, 9990133

14. ATP:N-acetyl-D-glucosamine 6-phosphotransferase (MAR04524), EC 2.7.1.59
   ATP + N-acetylglucosamine => ADP + H+ + N-acetylglucosamine-6-phosphate  (cytosol)
   Genes: NAGK
   Evidence: PMID 10824116, 9523722

15. ATP:N-acyl-D-mannosamine 6-phosphotransferase (MAR04528), EC 2.7.1.60
   ATP + N-acetyl-D-mannosamine => ADP + H+ + N-acetylmannosamine-6-phosphate  (cytosol)
   Genes: GNE
   Evidence: PMID 10431835, 6303311

16. phosphoenolpyruvate:N-acetyl-D-mannosamine-6-phosphate C-(1-carboxyvinyl)transferase (phosphate-hydrolysing, 2-carboxy-2-oxoethyl-forming) (MAR04529), EC 2.5.1.56, 2.5.1.57
   H2O + N-acetylmannosamine-6-phosphate + PEP => N-acetylneuraminate-9-phosphate + Pi  (cytosol)
   Genes: NANS
   Evidence: PMID 10749855, 11886839, 3977862, 6093772

17. N-Acetylneuraminate 9-phosphate phosphohydrolase (MAR04530), EC 3.1.3.29
   H2O + N-acetylneuraminate-9-phosphate => N-acetylneuraminate + Pi  (cytosol)
   Genes: NANP
   Evidence: PMID 16237198, 6093772, 6651781

18. N-acetylneuraminate,ferrocytochrome-b5:oxygen oxidoreductase (N-acetyl-hydroxylating) (MAR04531), EC 1.14.18.2
   H+ + N-acetylneuraminate + NADH + O2 => H2O + NAD+ + neungc  (cytosol)
   Evidence: PMID 11522391, 12192086

19. CTP:N-glycoloylneuraminate cytidylyltransferase (MAR04532), EC 2.7.7.43
   CTP + neungc => CMP-neuNGc + PPi  (cytosol)
   Genes: CMAS
   Evidence: PMID 1577759, 422125, 4288894, 4803836, 9689047

20. CMP-N-acetylneuraminate,ferrocytochrome-b5:oxygen oxidoreductase (N-acetyl-hydroxylating) (MAR04533), EC 1.14.18.2
   CMP-neuNGc + H2O + NAD+ => CMP-N-acetylneuraminate + H+ + NADH + O2  (cytosol)
   Evidence: PMID 11211935, 2249689, 8112313

21. MAR04534, EC 1.14.18.2
   CMP-neuNGc + H2O + NADP+ => CMP-N-acetylneuraminate + H+ + NADPH + O2  (cytosol)
   Evidence: PMID 10052592, 1964451, 2249689

22. N-Acetylneuraminate pyruvate-lyase (N-acetyl-D-mannosamine-forming) (MAR08373)
   N-acetyl-D-mannosamine + pyruvate <=> N-acetylneuraminate  (cytosol)
   Genes: NPL

23. CTP:N-acetylneuraminate cytidylyltransferase (MAR08377), EC 2.7.7.43
   CTP + N-acetylneuraminate => CMP-N-acetylneuraminate + PPi  (cytosol)
   Genes: CMAS

24. UDP-N-acetyl-D-glucosamine 2-epimerase (MAR04525), EC 5.1.3.14
   H2O + UDP-N-acetylglucosamine => H+ + N-acetyl-D-mannosamine + UDP  (endoplasmic reticulum)
   Genes: GNE
   Evidence: PMID 10431835, 15748884, 3740419, 4337336, 5063602, 5417402, 9305887, 9305888

25. CTP:N-acetylneuraminate cytidylyltransferase (MAR04536), EC 2.7.7.43
   CTP + N-acetylneuraminate => CMP-N-acetylneuraminate + PPi  (nucleus)
   Genes: CMAS
   Evidence: PMID 6084482, 9689047

26. dTTP:alpha-D-glucose-1-phosphate thymidylyltransferase (MAR07696)
   dTTP + glucose-1-phosphate + H+ => dTDP-glucose + PPi  (cytosol)

27. dTDPglucose 4,6-hydro-lyase (MAR07697), EC 4.2.1.46
   dTDP-glucose => 4,6-dideoxy-4-oxo-dTDP-D-glucose + H2O  (cytosol)
   Genes: TGDS

28. dTDP-4-dehydro-6-deoxy-alpha-D-glucose 3,5-epimerase (MAR08674)
   4,6-dideoxy-4-oxo-dTDP-D-glucose => dTDP-4-dehydro-6-deoxy-L-mannose  (cytosol)

29. dTDP-beta-L-rhamnose:NADP+ 4-oxidoreductase (MAR08675)
   dTDP-4-dehydro-6-deoxy-L-mannose + H+ + NADPH => dTDP-6-deoxy-L-mannose + NADP+  (cytosol)

30. dTDPglucose 4-epimerase (MAR07698), EC 5.1.3.2
   dTDP-galactose <=> dTDP-glucose  (cytosol)
   Genes: GALE

31. MAR08366
   ATP + N-acetylgalactosamine => ADP + H+ + N-acetylgalactosamine-1-phosphate  (cytosol)

32. UTP:N-acetyl-alpha-D-galactosamine-1-phosphate uridylyltransferase (MAR08368)
   H+ + N-acetylgalactosamine-1-phosphate + UTP => PPi + UDP-N-acetyl-D-galactosamine  (cytosol)

33. MAR08367
   ITP + N-acetylgalactosamine => H+ + IDP + N-acetylgalactosamine-1-phosphate  (cytosol)

34. MAR08371
   H2O + mannose-6-phosphate + PEP => 3-deoxy-D-glycero-D-galacto-2-nonulosonic acid-9-phosphate + Pi  (cytosol)
   Genes: NANS

35. MAR08372
   3-deoxy-D-glycero-D-galacto-2-nonulosonic acid-9-phosphate + H2O => 3-deoxy-D-glycero-D-galacto-2-nonulosonic acid + Pi  (cytosol)

36. chitobiose N-acetylglucosaminohydrolase (MAR08375), EC 3.2.1.14
   chitin-component + H2O => N-acetylglucosamine  (cytosol)
   Genes: MANSC1 or CHI3L1 or CHIT1 or CHIA

37. chitobiose N-acetylglucosaminohydrolase (MAR08376), EC 3.2.1.14
   chitin-component + H2O => N-acetylglucosamine  (extracellular)
   Genes: CHIA

38. UDP-D-glucuronate carboxy-lyase (UDP-D-xylose-forming) (MAR08672), EC 4.1.1.35
   H+ + UDP-glucuronate => CO2 + UDP-xylose  (Golgi apparatus)
   Genes: UXS1